Nicotinate and nicotinamide metabolism in Francisella philomiragia
Subsystem of 28110.68 (emmamglass/ProbioticsAndWomensHealth), a genome-scale metabolic model of Francisella philomiragia. It holds 16 reactions and 15 genes.
The model file names no subsystems; reactions are grouped by the subsystem or pathway that their identifiers have in BiGG, VMH, KEGG or MetaCyc, so a group may be only a fragment of its pathway.
Identifiers like ftl:FTL_0901 are KEGG genes, often of other species, which seem to stand in for this genome's matching genes.

- NADH + O2 + 6-Hydroxynicotinate + 2 H+ => H2O + NAD + 2,5-Dihydroxypyridine + CO2 in the cytosol. 6-hydroxynicotinate 3-monooxygenase (EC 1.14.13.114), encoded by ftl:FTL_0901.
- Nicotinate D-ribonucleoside + Phosphate <=> Niacin + H+ + Ribose 1-phosphate in the cytosol. Nicotinate D-ribonucleoside:orthophosphate ribosyltransferase (EC 2.4.2.1), encoded by apv:Apar_0977 or fph:Fphi_0152.
- PPi + Nicotinate ribonucleotide <=> PRPP + Niacin in the cytosol. Nicotinate Phosphoribosyltransferase (EC 2.4.2.11), encoded by aaxa:NCTC10138_01451.
- Nicotinamide + PRPP => PPi + Nicotinamide ribonucleotide in the cytosol. Nicotinamide-D-Ribonucleotide:Diphosphate Phospho-Alpha-D-Ribosyltransferase (EC 2.4.2.12), encoded by fph:Fphi_1232.
- Nicotinamide ribonucleotide + ATP <=> NAD + PPi in the cytosol. Atp:Nicotinamide-Nucleotide Adenylyltransferase, Nucleus (EC 2.7.7.1, 2.7.7.18), encoded by gdj:Gdia_1083 or fpj:LA02_1983.
- H2O + Nicotinamide ribonucleotide <=> NH3 + Nicotinate ribonucleotide in the cytosol. Nicotinamide-D-ribonucleotide amidohydrolase (EC 3.5.1.42), encoded by fpt:BZ13_487.
- Nicotinate ribonucleotide + ATP => Deamido-NAD + PPi in the cytosol. Atp:Nicotinamide-Nucleotide Adenylyltransferase, Nucleus (EC 2.7.7.1, 2.7.7.18), encoded by gdj:Gdia_1083 or fpj:LA02_1983.
- H2O + ATP + L-Glutamine + Deamido-NAD => NAD + PPi + AMP + L-Glutamate + 2 H+ in the cytosol. Nad(+) Synthase (Glutamine-Hydrolysing) (EC 6.3.5.1), encoded by lhk:LHK_01269.
- H2O + Deamido-NAD <=> AMP + 2 H+ + Nicotinate ribonucleotide in the cytosol. Deamino-NAD+ nucleotidohydrolase (EC 3.6.1.22, 3.6.1.9), encoded by mpa:MAP_3299c.
- ATP + NH3 + Deamido-NAD => NAD + PPi + AMP + 2 H+ in the cytosol. Nad(+) Synthetase (EC 6.3.1.5, 6.3.5.1), encoded by fph:Fphi_1406.
- N-Ribosylnicotinamide + Phosphate <=> H+ + Nicotinamide + Ribose 1-phosphate in the cytosol. N-Ribosylnicotinamide:orthophosphate ribosyltransferase (EC 2.4.2.1), encoded by apv:Apar_0977 or fph:Fphi_0152.
- ATP + NAD <=> NADP + ADP + H+ in the cytosol. Rxnbwi-19.X (EC 2.7.1.23), encoded by fph:Fphi_1287.
- NAD + NADPH <=> NADH + NADP in the cytosol. Nad(P)(+) Transhydrogenase (B-Specific) (EC 1.6.1.1, 1.6.1.2, 1.6.1.3), encoded by fph:Fphi_1588.
- O2 + L-Aspartate => H2O2 + Iminoaspartate in the cytosol. L-Aspartate Oxidase (EC 1.4.3.16), encoded by fpt:BZ13_155.
- Glycerone-phosphate + Iminoaspartate => Quinolinate + 2 H2O + Phosphate + H+ in the cytosol. Quinolinate Synthase (EC 2.5.1.72), encoded by fph:Fphi_1849.
- H2O + NAD => AMP + 2 H+ + Nicotinamide ribonucleotide in the cytosol. NAD diphosphatase (EC 3.6.1.22, 3.6.1.9), encoded by mpa:MAP_3299c.